A KEGG organism pathway
Organism: Moniliophthora roreri (Eukaryotes > Fungi > Basidiomycetes > Agaricomycetes)
Derived from the reference map by orthology, which does not show that the pathway is active here.

[Reaction sequence 1]
1. D-Fructose 6-phosphate => D-Glucosamine 6-phosphate. L-Glutamine + D-Fructose 6-phosphate <=> L-Glutamate + D-Glucosamine 6-phosphate (R00768, EC 2.6.1.16). Catalysed by glutamine---fructose-6-phosphate transaminase (isomerizing): Moror_7690.
2. D-Glucosamine 6-phosphate => N-Acetyl-D-glucosamine 6-phosphate. Acetyl-CoA + D-Glucosamine 6-phosphate <=> CoA + N-Acetyl-D-glucosamine 6-phosphate (R02058, EC 2.3.1.4). Catalysed by glucosamine-phosphate N-acetyltransferase: Moror_11917.
3. N-Acetyl-D-glucosamine 6-phosphate <=> N-Acetyl-alpha-D-glucosamine 1-phosphate (R08193, EC 5.4.2.3). Catalysed by phosphoacetylglucosamine mutase: Moror_17211.
4. N-Acetyl-alpha-D-glucosamine 1-phosphate => UDP-N-acetyl-alpha-D-glucosamine. UTP + N-Acetyl-alpha-D-glucosamine 1-phosphate <=> Diphosphate + UDP-N-acetyl-alpha-D-glucosamine (R00416, EC 2.7.7.23). Catalysed by UDP-N-acetylglucosamine/UDP-N-acetylgalactosamine diphosphorylase: Moror_15973.

[Reaction sequence 2]
1. alpha-D-Glucose => alpha-D-Glucose 6-phosphate. ATP + alpha-D-Glucose <=> ADP + alpha-D-Glucose 6-phosphate (R01786, EC 2.7.1.1). Catalysed by hexokinase: Moror_10836, Moror_1622.
2. alpha-D-Glucose 6-phosphate => D-Glucose 1-phosphate. D-Glucose 1-phosphate <=> alpha-D-Glucose 6-phosphate (R00959, EC 5.4.2.2). Catalysed by phosphoglucomutase: Moror_14304.
3. D-Glucose 1-phosphate => UDP-glucose. UTP + D-Glucose 1-phosphate <=> Diphosphate + UDP-glucose (R00289, EC 2.7.7.9). Catalysed by UTP--glucose-1-phosphate uridylyltransferase: Moror_12506, Moror_6411, Moror_6747.

[Reaction sequence 3]
1. D-Mannose => D-Mannose 6-phosphate. ATP + D-Mannose <=> ADP + D-Mannose 6-phosphate (R01326, EC 2.7.1.1). Catalysed by hexokinase: Moror_10836, Moror_1622.
2. D-Mannose 6-phosphate <=> D-Mannose 1-phosphate (R01818, EC 5.4.2.8). Catalysed by phosphomannomutase: Moror_17402.
3. D-Mannose 1-phosphate => GDP-mannose. GTP + D-Mannose 1-phosphate <=> Diphosphate + GDP-mannose (R00885, EC 2.7.7.13). Catalysed by mannose-1-phosphate guanylyltransferase: Moror_1471.

[Reaction sequence 4]
1. GDP-mannose => GDP-4-dehydro-6-deoxy-D-mannose. GDP-mannose <=> GDP-4-dehydro-6-deoxy-D-mannose + H2O (R00888, EC 4.2.1.47). Catalysed by GDPmannose 4,6-dehydratase: Moror_3048.
2. GDP-4-dehydro-6-deoxy-D-mannose => GDP-L-fucose. GDP-L-fucose + NADP+ <=> GDP-4-dehydro-6-deoxy-D-mannose + NADPH + H+ (R05692, EC 1.1.1.271). Catalysed by GDP-L-fucose synthase: Moror_3064.

[Reaction sequence 5 (genes listed for only part of it)]
1. UDP-glucose => UDP-glucuronate. UDP-glucose + H2O + 2 NAD+ <=> UDP-glucuronate + 2 NADH + 2 H+ (R00286, EC 1.1.1.22). Catalysed by UDPglucose 6-dehydrogenase: Moror_14198.
2. UDP-glucuronate => UDP-D-xylose. UDP-glucuronate <=> UDP-D-xylose + CO2 (R01384, EC 4.1.1.35). Catalysed by UDP-glucuronate decarboxylase: Moror_1595.
3. UDP-D-xylose <=> UDP-L-arabinose. Reaction R01473. No gene is listed for this step.

[Further reactions]
  D-Fructose 6-phosphate <=> D-Mannose 6-phosphate. D-Mannose 6-phosphate <=> D-Fructose 6-phosphate (R00772, EC 5.3.1.8). Catalysed by mannose-6-phosphate isomerase: Moror_10341, Moror_10842.
  N-Acetyl-alpha-D-galactosamine 1-phosphate => UDP-N-acetyl-D-galactosamine. UTP + N-Acetyl-alpha-D-galactosamine 1-phosphate <=> Diphosphate + UDP-N-acetyl-D-galactosamine (R10183, EC 2.7.7.83). Catalysed by UDP-N-acetylglucosamine/UDP-N-acetylgalactosamine diphosphorylase: Moror_15973.
  myo-Inositol => D-Glucuronate. myo-Inositol + Oxygen <=> D-Glucuronate + H2O (R01184, EC 1.13.99.1). Catalysed by inositol oxygenase: Moror_10405, Moror_8212.
  alpha-D-Galactose 1-phosphate => UDP-alpha-D-galactose. UDP-glucose + alpha-D-Galactose 1-phosphate <=> D-Glucose 1-phosphate + UDP-alpha-D-galactose (R00955, EC 2.7.7.12). Catalysed by UDPglucose--hexose-1-phosphate uridylyltransferase: Moror_6224.
  UDP-glucose <=> UDP-alpha-D-galactose (R00291, EC 5.1.3.2). Catalysed by UDP-glucose 4-epimerase: Moror_1697.
  alpha-D-Glucose 6-phosphate <=> D-Fructose 6-phosphate (R13199, EC 5.3.1.9). Catalysed by glucose-6-phosphate isomerase: Moror_14151.
  D-Fructose => D-Fructose 6-phosphate. ATP + D-Fructose <=> ADP + D-Fructose 6-phosphate (R00760, EC 2.7.1.1). Catalysed by hexokinase: Moror_10836, Moror_1622.
  D-Glucosamine => D-Glucosamine 6-phosphate. ATP + D-Glucosamine <=> ADP + D-Glucosamine 6-phosphate (R01961, EC 2.7.1.1). Catalysed by hexokinase: Moror_10836, Moror_1622.

The pathway described above: Biosynthesis of nucleotide sugars - Moniliophthora roreri
KEGG pathway mrr01250
Class: Pathway map

[Modules complete in this genome]
  UDP-Glc biosynthesis, Glc => UDP-Glc (M00549)
  UDP-Gal biosynthesis, Gal => UDP-Gal (M00554)
  UDP-GlcNAc biosynthesis, eukaryotes, Fru-6P => UDP-GlcNAc (M00892)
  GDP-L-Fuc biosynthesis, GDP-Man => GDP-L-Fuc (M01016)
  GDP-Man biosynthesis, Man => GDP-Man (M01015)
  GDP-Man biosynthesis, Fru-6P => GDP-Man (M01000)
